bin79.mdl (vicru93/Community-scale-metabolic-modelling-in-AD): Valine, leucine and isoleucine biosynthesis
Organism: an organism or community that the file does not name
6 reactions.
The model file names no subsystems; reactions are grouped by the subsystem or pathway that their identifiers have in BiGG, VMH, KEGG or MetaCyc, so a group may be only a fragment of its pathway.

reaction | equation | compartment | EC | gene rule | PMID
2-Oxo-4-methyl-3-carboxypentanoate decarboxylation | H+ + 2-isopropyl-3-oxosuccinate → CO2 + 4MOP | cytosol | - | - | -
acetyl-CoA:3-methyl-2-oxobutanoate C-acetyltransferase (thioester-hydrolysing, carboxymethyl-forming) | H2O + Acetyl-CoA + 3-Methyl-2-oxobutanoate → 2-Isopropylmalate + CoA + H+ | cytosol | 2.3.3.13, 4.1.3.12 | - | -
(S)-2-Aceto-2-hydroxybutanoate:NADP+ oxidoreductase (isomerizing) | 2-Aceto-2-hydroxybutanoate → (R)-3-Hydroxy-3-methyl-2-oxopentanoate | cytosol | 5.4.99.3, 1.1.1.86 | - | -
(R)-2,3-Dihydroxy-3-methylpentanoate:NADP+ oxidoreductase (isomerizing) | NADPH + H+ + (R)-3-Hydroxy-3-methyl-2-oxopentanoate → 2,3-Dihydroxy-3-methylvalerate + NADP | cytosol | 1.1.1.86 | - | -
(R)-2,3-Dihydroxy-3-methylpentanoate hydro-lyase | 2,3-Dihydroxy-3-methylvalerate → H2O + 3MOP | cytosol | 4.2.1.9 | - | -
L-Isoleucine:NAD+ oxidoreductase(deaminating) | NADH + NH3 + H+ + 3MOP → H2O + NAD + L-Isoleucine | cytosol | 1.4.1.9 | - | -